Phosphatidylethanolamine Biosynthesis PE(15:0/22:4(7Z,10Z,13Z,16Z)) (SMP0015137, PW016009)

Organism: Homo sapiens
Category: Metabolite Pathway / Metabolic

Summary
Phosphatidylethanolamines (PE) are a class of phospholipids that incorporate a phosphoric acid headgroup into a diacylglycerol backbone. They are the second most abundant phospholipid in eukaryotic cell membranes, and contrary to phosphatidylcholine, it is concentrated with phosphatidylserine in the cell membrane's inner leaflet. In Homo sapiens, there exist two phosphatidylethanolamine biosynthesis pathways. In the visualization, all enzymes that are dark green in colour are membrane-localized. The first pathway synthesizes phosphatidylethanolamine from ethanolamine via the Kennedy pathway. First, the cytosol-localized enzyme choline/ethanolamine kinase catalyzes the conversion of choline into phosphocholine. Second, choline-phosphate cytidylyltransferase, localized to the endoplasmic reticulum membrane, catalyzes the conversion of phosphocholine to CDP-choline. Last, choline/ethanolaminephosphotransferase catalyzes phosphatidylcholine biosynthesis from CDP-choline. It requires either magnesium or manganese ions as cofactors. Phosphatidylethanolamine is also synthesized from phosphatidylserine at the mitochondrial inner membrane by phosphatidylserine decarboxylase. Phosphatidylserine, itself, is synthesized using a base-exchange reaction with phosphatidylcholine. This reaction is catalyzed by phosphatidylserine synthase which is located in the endoplasmic reticulum membrane.

Steps
1. Ethanolamine + Adenosine triphosphate => Adenosine diphosphate + Hydrogen Ion + O-Phosphoethanolamine; catalyst: Choline kinase alpha (CHKA); EC 2.7.1.82
2. Cytidine triphosphate + O-Phosphoethanolamine => CDP-Ethanolamine + Pyrophosphate; catalyst: Ethanolamine-phosphate cytidylyltransferase (PCYT2); EC 2.7.7.14
3. CDP-Ethanolamine + DG(15:0/22:4(7Z,10Z,13Z,16Z)/0:0) => Cytidine monophosphate + PE(15:0/22:4(7Z,10Z,13Z,16Z)); catalyst: Choline/ethanolaminephosphotransferase 1 (CEPT1)
4. PC(15:0/22:4(7Z,10Z,13Z,16Z)) + L-Serine => Choline + PS(15:0/22:4(7Z,10Z,13Z,16Z)); catalyst: Phosphatidylserine synthase 1 (PTDSS1); EC 2.7.8.-
5. PS(15:0/22:4(7Z,10Z,13Z,16Z)) => PE(15:0/22:4(7Z,10Z,13Z,16Z)) + Carbon dioxide; catalyst: Phosphatidylserine decarboxylase proenzyme (PISD)

Linked pathways
Phosphatidylcholine Biosynthesis via PC(15:0/22:4(7Z,10Z,13Z,16Z))

Proteins
Phosphatidylserine synthase 1 (PTDSS1, P48651); Phosphatidylserine decarboxylase proenzyme (PISD, Q9UG56); Ethanolamine-phosphate cytidylyltransferase (PCYT2, Q99447); Choline/ethanolaminephosphotransferase 1 (CEPT1, Q9Y6K0); Choline kinase alpha (CHKA, P35790)

Metabolites
Adenosine diphosphate; Adenosine triphosphate; CDP-Ethanolamine; Carbon dioxide; Choline; Cytidine monophosphate; Cytidine triphosphate; DG(15:0/22:4(7Z,10Z,13Z,16Z)/0:0); Ethanolamine; Hydrogen Ion; L-Serine; O-Phosphoethanolamine; PC(15:0/22:4(7Z,10Z,13Z,16Z)); PE(15:0/22:4(7Z,10Z,13Z,16Z)); PS(15:0/22:4(7Z,10Z,13Z,16Z)); Pyrophosphate

References
PMID 22791820, PMID 10893425, PMID 19915674, PMID 1618328, PMID 16554811, PMID 15489334, PMID 9083101, PMID 14702039